One subsystem of Escherichia coli str. K-12 substr. MG1655 (macsbio/efmviz), a genome-scale metabolic model of Escherichia coli: 52 reactions and 94 genes.

- ADP [cytosol] + 4 H+ [periplasm] + Phosphate [cytosol] ⇌ ATP [cytosol] + H2O [cytosol] + 3 H+ [cytosol]. ATP synthase (four protons for one ATP) (periplasm) (EC 3.6.3.14), encoded by (atpE [b3737] and atpF [b3736] and atpB [b3738] and atpH [b3735] and atpD [b3732] and atpA [b3734] and atpC [b3731] and atpG [b3733]) or (atpB [b3738] and atpF [b3736] and atpE [b3737] and atpI [b3739] and atpH [b3735] and atpD [b3732] and atpA [b3734] and atpC [b3731] and atpG [b3733]). MetaNetX MNXR96136.
- Gamma-butyrobetainyl-CoA + L-Carnitine ⇌ L-Carnitinyl-CoA + Gamma-butyrobetaine in the cytosol. Gamma-butyrobetainyl-CoA: carnitine CoA transferase (EC 2.8.3.21), encoded by caiB [b0038]. KEGG R10644; MetaNetX MNXR96894.
- L-Carnitinyl-CoA ⇌ D-carnitinyl-CoA in the cytosol. Carnitine-CoA racemase (EC 5.1.1.-), encoded by caiD [b0036]. MetaNetX MNXR96896.
- L-Carnitine + Crotonobetainyl-CoA ⇌ L-Carnitinyl-CoA + Crotonobetaine in the cytosol. Crotonobetainyl-CoA: carnitine CoA transferase (EC 2.8.3.21), encoded by caiB [b0038]. KEGG R10643; MetaNetX MNXR96899.
- L-Carnitinyl-CoA ⇌ Crotonobetainyl-CoA + H2O in the cytosol. Carnityl-CoA dehydratse (EC 4.2.1.149), encoded by caiD [b0036]. KEGG R10675; MetaNetX MNXR96900.
- ATP + CoA + Crotonobetaine → ADP + Crotonobetainyl-CoA + Phosphate in the cytosol. Crotonobetaine-CoA Ligase, encoded by caiC [b0037]. MetaNetX MNXR96937.
- ATP + CoA + L-Carnitine → ADP + L-Carnitinyl-CoA + Phosphate in the cytosol. Carnitine-CoA Ligase, encoded by caiC [b0037]. MetaNetX MNXR96895.
- ATP + CoA + D-Carnitine → ADP + D-carnitinyl-CoA + Phosphate in the cytosol. D-Carnitine-CoA Ligase, encoded by caiC [b0037]. MetaNetX MNXR96901.
- 2 H+ [cytosol] + 0.5 O2 [cytosol] + Ubiquinol-8 [cytosol] → H2O [cytosol] + 2 H+ [periplasm] + Ubiquinone-8 [cytosol]. Cytochrome oxidase bd (ubiquinol-8: 2 protons) (periplasm), encoded by (appC [b0978] and appB [b0979]) or (cydB [b0734] and cydA [b0733]). MetaNetX MNXR97031.
- 4 H+ [cytosol] + 0.5 O2 [cytosol] + Ubiquinol-8 [cytosol] → H2O [cytosol] + 4 H+ [periplasm] + Ubiquinone-8 [cytosol]. Cytochrome oxidase bo3 (ubiquinol-8: 4 protons) (periplasm), encoded by cyoC [b0430] and cyoA [b0432] and cyoB [b0431] and cyoD [b0429]. MetaNetX MNXR97036.
- Formate [periplasm] + 2 H+ [cytosol] + Ubiquinone-8 [cytosol] → CO2 [cytosol] + H+ [periplasm] + Ubiquinol-8 [cytosol]. Formate dehydrogenase (quinone-8) (periplasm) (EC 1.2.2.1), encoded by (fdnH [b1475] and fdnI [b1476] and fdnG [b1474]) or (fdoI [b3892] and fdoH [b3893] and fdoG [b3894]). MetaNetX MNXR99479.
- Glycerol 3-phosphate + Ubiquinone-8 → Dihydroxyacetone phosphate + Ubiquinol-8 in the cytosol. Glycerol-3-phosphate dehydrogenase (ubiquinone-8), encoded by glpD [b3426] or (glpB [b2242] and glpC [b2243] and glpA [b2241]). MetaNetX MNXR99880.
- D-Glucose [periplasm] + H2O [periplasm] + Ubiquinone-8 [cytosol] → D-Gluconate [periplasm] + H+ [periplasm] + Ubiquinol-8 [cytosol]. Glucose dehydrogenase (ubiquinone-8 as acceptor) (periplasm), encoded by gcd [b0124] or yliI [b0837]. MetaNetX MNXR100177.
- Hydrogen [cytosol] + 2 H+ [cytosol] + Ubiquinone-8 [cytosol] → 2 H+ [periplasm] + Ubiquinol-8 [cytosol]. Hydrogenase (ubiquinone-8: 2 protons) (periplasm), encoded by (hycD [b2722] and hycG [b2719] and hycC [b2723] and hycF [b2720] and hycE [b2721] and hycB [b2724]) or (hybC [b2994] and hybO [b2997]) or (hyaB [b0973] and hyaA [b0972] and hyaC [b0974]). MetaNetX MNXR100753.
- D-Lactate + Ubiquinone-8 → Pyruvate + Ubiquinol-8 in the cytosol. D-lactate dehydrogenase, encoded by dld [b2133]. MetaNetX MNXR101039.
- H2O + Pyruvate + Ubiquinone-8 → Acetate + CO2 + Ubiquinol-8 in the cytosol. Pyruvate oxidase, encoded by poxB [b0871]. MetaNetX MNXR103067.
- L-Lactate + Ubiquinone-8 → Pyruvate + Ubiquinol-8 in the cytosol. L-Lactate dehydrogenase (ubiquinone) (EC 1.1.2.3), encoded by lldD [b3605]. MetaNetX MNXR101273.
- 4 H+ [cytosol] + NADH [cytosol] + Ubiquinone-8 [cytosol] → 3 H+ [periplasm] + NAD+ [cytosol] + Ubiquinol-8 [cytosol]. NADH dehydrogenase (ubiquinone-8 & 3 protons) (periplasm) (EC 1.6.5.3), encoded by nuoL [b2278] and nuoK [b2279] and nuoI [b2281] and nuoJ [b2280] and nuoE [b2285] and nuoC [b2286] and nuoF [b2284] and nuoM [b2277] and nuoN [b2276] and nuoB [b2287] and nuoA [b2288] and nuoH [b2282] and nuoG [b2283]. MetaNetX MNXR101864.
- H+ + NADH + Ubiquinone-8 → NAD+ + Ubiquinol-8 in the cytosol. NADH dehydrogenase (ubiquinone-8 ), encoded by ndh [b1109]. MetaNetX MNXR101872.
- H+ + NADPH + Ubiquinone-8 → NADP+ + Ubiquinol-8 in the cytosol. NADPH Quinone Reductase (Ubiquinone-8), encoded by mdaB [b3028]. MetaNetX MNXR101891.
- NAD+ + NADPH → NADH + NADP+ in the cytosol. NAD transhydrogenase (EC 1.6.1.1, 1.6.1.2, 1.6.1.3), encoded by sthA [b3962] or (pntB [b1602] and pntA [b1603]). KEGG R00112; MetaNetX MNXR101898.
- 2 H+ [cytosol] + Nitrate [cytosol] + Ubiquinol-8 [cytosol] → H2O [cytosol] + 2 H+ [periplasm] + Nitrite [cytosol] + Ubiquinone-8 [cytosol]. Nitrate reductase (Ubiquinol-8) (periplasm), encoded by (narH [b1225] and narG [b1224] and narJ [b1226] and narI [b1227]) or (narV [b1465] and narZ [b1468] and narW [b1466] and narY [b1467]). MetaNetX MNXR101986.
- 5 H+ + 3 NADH + Nitrite → 2 H2O + 3 NAD+ + Ammonium in the cytosol. Nitrite Reductase (NADH) (EC 1.7.1.15, 1.7.1.4), encoded by nirD [b3366] and nirB [b3365]. KEGG R00787; MetaNetX MNXR102062.
- ATP + Diphosphate ⇌ ADP + Inorganic triphosphate in the cytosol. Polyphosphate kinase, encoded by ppk [b2501].
- ATP + Phosphate ⇌ ADP + Diphosphate in the cytosol. Polyphosphate kinase, encoded by ppk [b2501].
- 2 O2 + Ubiquinol-8 → 2 H+ + 2 Superoxide anion + Ubiquinone-8 in the cytosol. Quinol monooxygenase (Ubiquinol-8), encoded by ygiN [b3029]. MetaNetX MNXR103392.
- Ubiquinone-8 + Succinate → Fumarate + Ubiquinol-8 in the cytosol. Succinate dehydrogenase (irreversible), encoded by sdhB [b0724] and sdhC [b0721] and sdhD [b0722] and sdhA [b0723]. MetaNetX MNXR99641.
- 2 H+ [periplasm] + NADH [cytosol] + NADP+ [cytosol] → 2 H+ [cytosol] + NAD+ [cytosol] + NADPH [cytosol]. NAD(P) transhydrogenase (periplasm) (EC 1.6.1.1), encoded by pntB [b1602] and pntA [b1603]. MetaNetX MNXR104805.
- H+ + NADPH + Oxidized thioredoxin → NADP+ + Reduced thioredoxin in the cytosol. Thioredoxin reductase (NADPH) (EC 1.6.4.5, 1.8.1.9), encoded by (trxA [b3781] and trxB [b0888]) or (trxC [b2582] and trxB [b0888]). KEGG R02016; MetaNetX MNXR104766.
- 2 H+ [cytosol] + Menaquinol 8 [cytosol] + 0.5 O2 [cytosol] → H2O [cytosol] + 2 H+ [periplasm] + Menaquinone 8 [cytosol]. Cytochrome oxidase bd (menaquinol-8: 2 protons) (periplasm), encoded by appB [b0979] and appC [b0978]. MetaNetX MNXR97032.
- Formate [periplasm] + 2 H+ [cytosol] + Menaquinone 8 [cytosol] → CO2 [cytosol] + H+ [periplasm] + Menaquinol 8 [cytosol]. Formate Dehydrogenase (menaquinone-8) (periplasm) (EC 1.2.2.1), encoded by (fdnI [b1476] and fdnH [b1475] and fdnG [b1474]) or (fdoH [b3893] and fdoI [b3892] and fdoG [b3894]). MetaNetX MNXR99481.
- Dimethyl sulfoxide + Menaquinol 8 → Dimethyl sulfide + H2O + Menaquinone 8 in the cytosol. Dimethyl sulfoxide reductase (Menaquinol 8), encoded by (ynfG [b1589] and ynfE [b1587] and ynfF [b1588] and ynfH [b1590]) or (dmsB [b0895] and dmsA [b0894] and dmsC [b0896]). MetaNetX MNXR97529.
- Glycerol 3-phosphate + Menaquinone 8 → Dihydroxyacetone phosphate + Menaquinol 8 in the cytosol. Glycerol-3-phosphate dehydrogenase (menaquinone-8), encoded by glpA [b2241] and glpC [b2243] and glpB [b2242]. MetaNetX MNXR99881.
- Dimethyl sulfoxide [periplasm] + Menaquinol 8 [cytosol] → Dimethyl sulfide [periplasm] + H2O [periplasm] + Menaquinone 8 [cytosol]. Dimethyl sulfoxide reductase (Menaquinol 8) (periplasm), encoded by torY [b1873] and torZ [b1872]. MetaNetX MNXR97530.
- Hydrogen [cytosol] + 2 H+ [cytosol] + Menaquinone 8 [cytosol] → 2 H+ [periplasm] + Menaquinol 8 [cytosol]. Hydrogenase (menaquinone8: 2 protons) (periplasm), encoded by (hybC [b2994] and hybO [b2997]) or (hyaC [b0974] and hyaB [b0973] and hyaA [b0972]). MetaNetX MNXR100754.
- 2 H+ [cytosol] + Menaquinol 8 [cytosol] + Nitrate [cytosol] → H2O [cytosol] + 2 H+ [periplasm] + Menaquinone 8 [cytosol] + Nitrite [cytosol]. Nitrate reductase (Menaquinol-8) (periplasm), encoded by (narG [b1224] and narH [b1225] and narI [b1227] and narJ [b1226]) or (narW [b1466] and narY [b1467] and narV [b1465] and narZ [b1468]). MetaNetX MNXR101988.
- L-Lactate + Menaquinone 8 → Menaquinol 8 + Pyruvate in the cytosol. L-Lactate dehydrogenase (menaquinone) (EC 1.1.2.3), encoded by lldD [b3605]. MetaNetX MNXR101275.
- Menaquinol 8 + 2 O2 → 2 H+ + Menaquinone 8 + 2 Superoxide anion in the cytosol. Quinol monooxygenase (menaquinol 8), encoded by ygiN [b3029]. MetaNetX MNXR103393.
- H+ + Menaquinone 8 + NADH → Menaquinol 8 + NAD+ in the cytosol. NADH dehydrogenase (menaquinone-8 & 0 protons), encoded by ndh [b1109]. MetaNetX MNXR101863.
- H+ + Menaquinol 8 + Trimethylamine N-oxide → H2O + Menaquinone 8 + Trimethylamine in the cytosol. Trimethylamine N-oxide reductase (menaquinol 8), encoded by (ynfG [b1589] and ynfH [b1590] and ynfF [b1588] and ynfE [b1587]) or (dmsB [b0895] and dmsA [b0894] and dmsC [b0896]). MetaNetX MNXR104878.
- 4 H+ [cytosol] + Menaquinone 8 [cytosol] + NADH [cytosol] → 3 H+ [periplasm] + Menaquinol 8 [cytosol] + NAD+ [cytosol]. NADH dehydrogenase (menaquinone-8 & 3 protons) (periplasm) (EC 1.6.5.3), encoded by nuoM [b2277] and nuoC [b2286] and nuoN [b2276] and nuoB [b2287] and nuoK [b2279] and nuoL [b2278] and nuoG [b2283] and nuoH [b2282] and nuoA [b2288] and nuoI [b2281] and nuoJ [b2280] and nuoE [b2285] and nuoF [b2284]. MetaNetX MNXR101865.
- H+ [periplasm] + Menaquinol 8 [cytosol] + Trimethylamine N-oxide [periplasm] → H2O [periplasm] + Menaquinone 8 [cytosol] + Trimethylamine [periplasm]. Trimethylamine N-oxide reductase (menaquinol 8) (periplasm), encoded by (torZ [b1872] and torY [b1873]) or (torA [b0997] and torC [b0996]). MetaNetX MNXR104879.
- H+ + Menaquinone 8 + NADPH → Menaquinol 8 + NADP+ in the cytosol. NADPH Quinone Reductase (Menaquinone-8), encoded by mdaB [b3028]. MetaNetX MNXR101892.
- 2-Demethylmenaquinol 8 + Dimethyl sulfoxide → 2-Demethylmenaquinone 8 + Dimethyl sulfide + H2O in the cytosol. Dimethyl sulfoxide reductase (Demethylmenaquinol 8), encoded by dmsA [b0894] and dmsB [b0895] and dmsC [b0896]. MetaNetX MNXR97531.
- 2-Demethylmenaquinone 8 + Glycerol 3-phosphate → 2-Demethylmenaquinol 8 + Dihydroxyacetone phosphate in the cytosol. Glycerol-3-phosphate dehydrogenase (demethylmenaquinone-8) (EC 1.1.99.5), encoded by glpA [b2241] and glpC [b2243] and glpB [b2242]. MetaNetX MNXR99882.
- 2-Demethylmenaquinol 8 [cytosol] + Dimethyl sulfoxide [periplasm] → 2-Demethylmenaquinone 8 [cytosol] + Dimethyl sulfide [periplasm] + H2O [periplasm]. Dimethyl sulfoxide reductase (Demethylmenaquinol 8) (periplasm), encoded by torZ [b1872] and torY [b1873]. MetaNetX MNXR97532.
- 2-Demethylmenaquinone 8 [cytosol] + Hydrogen [cytosol] + 2 H+ [cytosol] → 2-Demethylmenaquinol 8 [cytosol] + 2 H+ [periplasm]. Hydrogenase (Demethylmenaquinone-8: 2 protons) (periplasm) (EC 1.18.99.1), encoded by (hybC [b2994] and hybO [b2997]) or (hyaC [b0974] and hyaA [b0972] and hyaB [b0973]). MetaNetX MNXR100755.
- 2-Demethylmenaquinol 8 + H+ + Trimethylamine N-oxide → 2-Demethylmenaquinone 8 + H2O + Trimethylamine in the cytosol. Trimethylamine N-oxide reductase (demethylmenaquinol 8), encoded by dmsA [b0894] and dmsB [b0895] and dmsC [b0896]. MetaNetX MNXR104880.
- 2-Demethylmenaquinone 8 [cytosol] + 4 H+ [cytosol] + NADH [cytosol] → 2-Demethylmenaquinol 8 [cytosol] + 3 H+ [periplasm] + NAD+ [cytosol]. NADH dehydrogenase (demethylmenaquinone-8 & 3 protons) (periplasm) (EC 1.6.5.3), encoded by nuoJ [b2280] and nuoB [b2287] and nuoM [b2277] and nuoC [b2286] and nuoL [b2278] and nuoK [b2279] and nuoA [b2288] and nuoG [b2283] and nuoH [b2282] and nuoE [b2285] and nuoF [b2284] and nuoI [b2281] and nuoN [b2276]. MetaNetX MNXR101866.
- 2-Demethylmenaquinol 8 [cytosol] + H+ [periplasm] + Trimethylamine N-oxide [periplasm] → 2-Demethylmenaquinone 8 [cytosol] + H2O [periplasm] + Trimethylamine [periplasm]. Trimethylamine N-oxide reductase (demethylmenaquinol 8) (periplasm), encoded by (torA [b0997] and torC [b0996]) or (torY [b1873] and torZ [b1872]). MetaNetX MNXR104881.
- 2-Demethylmenaquinone 8 + H+ + NADH → 2-Demethylmenaquinol 8 + NAD+ in the cytosol. NADH dehydrogenase (demethylmenaquinone-8 & 0 protons), encoded by ndh [b1109]. MetaNetX MNXR101876.
- 2-Demethylmenaquinone 8 + H+ + NADPH → 2-Demethylmenaquinol 8 + NADP+ in the cytosol. NADPH Quinone Reductase (2-Demethylmenaquinone-8), encoded by mdaB [b3028]. MetaNetX MNXR101893.

Genes: atpE, atpF, atpB, atpH, atpD, atpA, atpC, atpG, atpI, caiB, caiC, caiD, appB, appC, cydB, cydA, cyoC, cyoA, cyoB, cyoD, ynfG, ynfE, ynfF, ynfH, dmsB, dmsA, dmsC, torY, torZ, fdnH, fdnI, fdnG, fdoI, fdoH, fdoG, glpD, glpB, glpC, glpA, gcd, yliI, hycD, hycG, hycC, hycF, hycE, hycB, hybC, hybO, hyaB, hyaA, hyaC, dld, lldD, ndh, nuoL, nuoK, nuoI, nuoJ, nuoE, nuoC, nuoF, nuoM, nuoN, nuoB, nuoA, nuoH, nuoG, mdaB, sthA, pntB, pntA, narH, narG, narJ, narI, narV, narZ, narW, narY, nirD, nirB, poxB, ppk, ygiN, sdhB, sdhC, sdhD, sdhA, torA, torC, trxA, trxB, trxC

Subsystem: Oxidative Phosphorylation